A KEGG organism pathway
Organism: Neodiprion virginianus (Eukaryotes > Animals > Insects > Hymenoptera)
The steps and any description are KEGG's general ones. This genome's genes are matched to them by orthology.
Only part of this genome's gene assignments is listed here. (part 4 of 8)

## Reaction sequence 62
8. (6Z,9Z,12Z,15Z,18Z)-3-Oxotetracosapentaenoyl-CoA => (4Z,7Z,10Z,13Z,16Z)-Docosapentaenoyl-CoA. (4Z,7Z,10Z,13Z,16Z)-Docosapentaenoyl-CoA + Acetyl-CoA <=> CoA + (6Z,9Z,12Z,15Z,18Z)-3-Oxotetracosapentaenoyl-CoA (R07953, EC 2.3.1.176). Catalysed by sterol carrier protein 2: ScpX.

## Reaction sequence 63 (genes listed for only part of it)
1. (25S)-3alpha,7alpha,12alpha-Trihydroxy-5beta-cholestan-26-oyl-CoA <=> (24E)-3alpha,7alpha,12alpha-Trihydroxy-5beta-cholest-24-enoyl-CoA. Reaction R08735.
2. (24E)-3alpha,7alpha,12alpha-Trihydroxy-5beta-cholest-24-enoyl-CoA <=> (24R,25R)-3alpha,7alpha,12alpha,24-Tetrahydroxy-5beta-cholestanoyl-CoA. (24R,25R)-3alpha,7alpha,12alpha,24-Tetrahydroxy-5beta-cholestanoyl-CoA <=> (24E)-3alpha,7alpha,12alpha-Trihydroxy-5beta-cholest-24-enoyl-CoA + H2O (R04813, EC 4.2.1.107). Catalysed by (3R)-3-hydroxyacyl-CoA dehydrogenase / 3a,7a,12a-trihydroxy-5b-cholest-24-enoyl-CoA hydratase / enoyl-CoA hydratase 2: Mfe2.
3. (24R,25R)-3alpha,7alpha,12alpha,24-Tetrahydroxy-5beta-cholestanoyl-CoA <=> 3alpha,7alpha,12alpha-Trihydroxy-5beta-24-oxocholestanoyl-CoA. (24R,25R)-3alpha,7alpha,12alpha,24-Tetrahydroxy-5beta-cholestanoyl-CoA + NAD+ <=> 3alpha,7alpha,12alpha-Trihydroxy-5beta-24-oxocholestanoyl-CoA + NADH + H+ (R04812, EC 1.1.1.-). Catalysed by (3R)-3-hydroxyacyl-CoA dehydrogenase / 3a,7a,12a-trihydroxy-5b-cholest-24-enoyl-CoA hydratase / enoyl-CoA hydratase 2: Mfe2.
4. 3alpha,7alpha,12alpha-Trihydroxy-5beta-24-oxocholestanoyl-CoA <=> Choloyl-CoA. Propanoyl-CoA + Choloyl-CoA <=> CoA + 3alpha,7alpha,12alpha-Trihydroxy-5beta-24-oxocholestanoyl-CoA (R03719, EC 2.3.1.176). Catalysed by sterol carrier protein 2: ScpX.
5. New starting compound: (25S)-3alpha,7alpha-Dihydroxy-5beta-cholestanoyl-CoA <=> (24E)-3alpha,7alpha-Dihydroxy-5beta-cholest-24-enoyl-CoA. Reaction R08740.
6. (24E)-3alpha,7alpha-Dihydroxy-5beta-cholest-24-enoyl-CoA <=> (24R,25R)-3alpha,7alpha,24-Trihydroxy-5beta-cholestanoyl-CoA. (24E)-3alpha,7alpha-Dihydroxy-5beta-cholest-24-enoyl-CoA + H2O <=> (24R,25R)-3alpha,7alpha,24-Trihydroxy-5beta-cholestanoyl-CoA (R04809, EC 4.2.1.107). Catalysed by (3R)-3-hydroxyacyl-CoA dehydrogenase / 3a,7a,12a-trihydroxy-5b-cholest-24-enoyl-CoA hydratase / enoyl-CoA hydratase 2: Mfe2.
7. (24R,25R)-3alpha,7alpha,24-Trihydroxy-5beta-cholestanoyl-CoA <=> 3alpha,7alpha-Dihydroxy-5beta-24-oxocholestanoyl-CoA. (24R,25R)-3alpha,7alpha,24-Trihydroxy-5beta-cholestanoyl-CoA + NAD+ <=> 3alpha,7alpha-Dihydroxy-5beta-24-oxocholestanoyl-CoA + NADH + H+ (R04810, EC 1.1.1.-). Catalysed by (3R)-3-hydroxyacyl-CoA dehydrogenase / 3a,7a,12a-trihydroxy-5b-cholest-24-enoyl-CoA hydratase / enoyl-CoA hydratase 2: Mfe2.
8. 3alpha,7alpha-Dihydroxy-5beta-24-oxocholestanoyl-CoA <=> Chenodeoxycholoyl-CoA. Propanoyl-CoA + Chenodeoxycholoyl-CoA <=> CoA + 3alpha,7alpha-Dihydroxy-5beta-24-oxocholestanoyl-CoA (R04811, EC 2.3.1.176). Catalysed by sterol carrier protein 2: ScpX.

## Reaction sequence 64 (genes listed for only part of it)
1. L-Glutamyl-tRNA(Glu) <=> (S)-4-Amino-5-oxopentanoate. Reaction R04109.
2. (S)-4-Amino-5-oxopentanoate <=> 5-Aminolevulinate. Reaction R02272.
3. 5-Aminolevulinate <=> Porphobilinogen. Reaction R00036 (Pbgs), as in step 2 of reaction sequence 13.
4. Porphobilinogen <=> Hydroxymethylbilane. Reaction R00084 (l(3)02640), as in step 3 of reaction sequence 13.
5. Hydroxymethylbilane <=> Uroporphyrinogen III. Reaction R03165 (Uros1), as in step 4 of reaction sequence 13.
6. Uroporphyrinogen III <=> Coproporphyrinogen III. Reaction R03197 (Urod), as in step 5 of reaction sequence 13.
7. Coproporphyrinogen III <=> Coproporphyrin III. Coproporphyrinogen III + 3 Oxygen <=> Coproporphyrin III + 3 Hydrogen peroxide (R04178, EC 1.3.3.15). Catalysed by protoporphyrinogen/coproporphyrinogen III oxidase: Ppox.
8. Coproporphyrin III <=> Fe-coproporphyrin III. Fe-coproporphyrin III + 2 H+ <=> Coproporphyrin III + Fe2+ (R11329, EC 4.99.1.9). Catalysed by protoporphyrin/coproporphyrin ferrochelatase: FeCH.
9. Fe-coproporphyrin III <=> Heme. Reaction R11522.

## Reaction sequence 65 (genes listed for only part of it)
1. (GlcNAc)3 (Man)5 (Asn)1 <=> (GlcNAc)3 (Man)3 (Asn)1. G00013 + 2 H2O <=> G00014 + 2 alpha-D-Mannose (R05984, EC 3.2.1.114). Catalysed by alpha-mannosidase II: alpha-Man-IIa (124302073).
2. (GlcNAc)3 (Man)3 (Asn)1 <=> (GlcNAc)4 (Man)3 (Asn)1. UDP-N-acetyl-D-glucosamine + G00014 <=> UDP + G00015 (R05985, EC 2.4.1.143). Catalysed by alpha-1,6-mannosyl-glycoprotein beta-1,2-N-acetylglucosaminyltransferase: Mgat2 (124308163).
3. (GlcNAc)4 (Man)3 (Asn)1 <=> (GlcNAc)5 (Man)3 (Asn)1. UDP-N-acetyl-D-glucosamine + G00015 <=> UDP + G00019 (R05986, EC 2.4.1.144). Catalysed by beta-1,4-mannosyl-glycoprotein beta-1,4-N-acetylglucosaminyltransferase: Mgat3 (124300523).
4. From the product of step 2: (GlcNAc)4 (Man)3 (Asn)1 <=> (GlcNAc)5 (Man)3 (Asn)1. UDP-N-acetyl-D-glucosamine + G00015 <=> UDP + G00020 (R05987, EC 2.4.1.145). Catalysed by alpha-1,3-mannosylglycoprotein beta-1,4-N-acetylglucosaminyltransferase A/B: Mgat4a (124298356).
5. (GlcNAc)5 (Man)3 (Asn)1 <=> (GlcNAc)6 (Man)3 (Asn)1. Reaction R05991.
6. (GlcNAc)6 (Man)3 (Asn)1 <=> (GlcNAc)7 (Man)3 (Asn)1. Reaction R05992.
7. From the product of step 2: (GlcNAc)4 (Man)3 (Asn)1 <=> Core fucose. GDP-L-fucose + G00015 <=> GDP + Core fucose (R05988, EC 2.4.1.68). Catalysed by glycoprotein 6-alpha-L-fucosyltransferase: FucT6 (124306634).
8. Core fucose <=> (Gal)2 (GlcNAc)4 (LFuc)1 (Man)3 (Asn)1. Reaction R05989.
9. (Gal)2 (GlcNAc)4 (LFuc)1 (Man)3 (Asn)1 <=> DS 3. Reaction R05990.

## Reaction sequence 66 (genes listed for only part of it)
1. AMP <=> IMP. AMP + H2O <=> IMP + Ammonia (R00181, EC 3.5.4.6). Catalysed by AMP deaminase: AMPdeam (124309178).
2. IMP <=> Inosine. IMP + H2O <=> Inosine + Orthophosphate (R01126, EC 3.1.3.5). Catalysed by 5'-nucleotidase: Nt5b (124301584); 5'-nucleotidase: 124307201.
3. From the substrate of step 1: AMP <=> Adenosine. AMP + H2O <=> Adenosine + Orthophosphate (R00183, EC 3.1.3.5). Catalysed by 5'-nucleotidase: Nt5b; 5'-nucleotidase: 124307201.
4. Adenosine <=> Inosine. Adenosine + H2O <=> Inosine + Ammonia (R01560, EC 3.5.4.4). Catalysed by adenosine deaminase CECR1: 124305114, 124305115.
5. Inosine <=> Hypoxanthine. Inosine + Orthophosphate <=> Hypoxanthine + alpha-D-Ribose 1-phosphate (R01863, EC 2.4.2.1). Catalysed by purine-nucleoside phosphorylase: 124302940.
6. Hypoxanthine <=> Xanthine. Reaction R01768 or R01769.
7. Xanthine <=> Urate. Reaction R02103 or R02107.

## Reaction sequence 67 (genes listed for only part of it)
1. L-Tryptophan <=> L-Formylkynurenine. L-Tryptophan + Oxygen <=> L-Formylkynurenine (R00678, EC 1.13.11.11). Catalysed by tryptophan 2,3-dioxygenase: vermilion (124303657).
2. L-Formylkynurenine <=> L-Kynurenine. L-Formylkynurenine + H2O <=> Formate + L-Kynurenine (R01959, EC 3.5.1.9). Catalysed by arylformamidase: KFase (124299995).
3. L-Kynurenine <=> 3-Hydroxy-L-kynurenine. L-Kynurenine + Oxygen + NADPH + H+ <=> 3-Hydroxy-L-kynurenine + NADP+ + H2O (R01960, EC 1.14.13.9). Catalysed by kynurenine 3-monooxygenase: cn (124307706).
4. 3-Hydroxy-L-kynurenine <=> 3-Hydroxyanthranilate. Reaction R02668.
5. 3-Hydroxyanthranilate <=> 2-Amino-3-carboxymuconate semialdehyde. Reaction R02665.
6. 2-Amino-3-carboxymuconate semialdehyde <=> Quinolinate. Quinolinate + H2O <=> 2-Amino-3-carboxymuconate semialdehyde (R04293). Non-enzymatic.
7. Quinolinate <=> Nicotinate D-ribonucleotide. Reaction R03348.
8. Nicotinate D-ribonucleotide <=> Deamino-NAD+. ATP + Nicotinate D-ribonucleotide <=> Diphosphate + Deamino-NAD+ (R03005, EC 2.7.7.1, 2.7.7.18). Catalysed by nicotinamide mononucleotide adenylyltransferase: Nmnat (124302412).
9. Deamino-NAD+ <=> NAD+. ATP + Deamino-NAD+ + L-Glutamine + H2O <=> AMP + Diphosphate + NAD+ + L-Glutamate (R00257, EC 6.3.5.1). Catalysed by NAD+ synthase (glutamine-hydrolysing): Nadsyn (124307543).

## Reaction sequence 68 (genes listed for only part of it)
1. IMP <=> Xanthosine 5'-phosphate. Reaction R01130.
2. Xanthosine 5'-phosphate <=> GMP. ATP + Xanthosine 5'-phosphate + Ammonia <=> AMP + Diphosphate + GMP (R01230, EC 6.3.5.2). Catalysed by GMP synthase (glutamine-hydrolysing): bur (124310093). Alternatively: ATP + Xanthosine 5'-phosphate + L-Glutamine + H2O <=> AMP + Diphosphate + GMP + L-Glutamate (R01231, EC 6.3.5.2). Catalysed by GMP synthase (glutamine-hydrolysing): bur.
3. GMP <=> GDP. ATP + GMP <=> ADP + GDP (R00332, EC 2.7.4.8). Catalysed by guanylate kinase: 124306107.
4. GDP <=> GTP. ATP + GDP <=> ADP + GTP (R00330, EC 2.7.4.6). Catalysed by nucleoside-diphosphate kinase: awd, nmdyn-D7, 124303270.

## Reaction sequence 69 (genes listed for only part of it)
1. Xanthine <=> Urate. Reaction R02103 or R02107.
2. Urate <=> 5-Hydroxyisourate. Urate + Oxygen + H2O <=> 5-Hydroxyisourate + Hydrogen peroxide (R02106, EC 1.7.3.3). Catalysed by urate oxidase: 124297391.
3. 5-Hydroxyisourate <=> 5-Hydroxy-2-oxo-4-ureido-2,5-dihydro-1H-imidazole-5-carboxylate. Reaction R06601.
4. 5-Hydroxy-2-oxo-4-ureido-2,5-dihydro-1H-imidazole-5-carboxylate <=> (S)-Allantoin. 5-Hydroxy-2-oxo-4-ureido-2,5-dihydro-1H-imidazole-5-carboxylate <=> (S)-Allantoin + CO2 (R06604, EC 4.1.1.97). Catalysed by 2-oxo-4-hydroxy-4-carboxy-5-ureidoimidazoline decarboxylase: 124307882.
5. (S)-Allantoin <=> Allantoate. (S)-Allantoin + H2O <=> Allantoate (R02425, EC 3.5.2.5). Catalysed by allantoinase: 124305201.
6. Allantoate <=> Urea. Allantoate + H2O <=> (S)-Ureidoglycolate + Urea (R02422, EC 3.5.3.4). Catalysed by allantoicase: 124300176.

## Reaction sequence 70 (genes listed for only part of it)
1. Keratan sulfate <=> (Gal)2 (GlcNAc)2 (S)3. Reaction R07805.
2. (Gal)2 (GlcNAc)2 (S)3 <=> (Gal)2 (GlcNAc)2 (S)2. Reaction R07806.
3. (Gal)2 (GlcNAc)2 (S)2 <=> (Gal)1 (GlcNAc)2 (S)2. G01977 + H2O <=> G13073 + D-Galactose (R07807, EC 3.2.1.23). Catalysed by beta-galactosidase: 124299277.
4. (Gal)1 (GlcNAc)2 (S)2 <=> (Gal)1 (GlcNAc)2 (S)1. G13073 + H2O <=> G13074 + Sulfate (R07808, EC 3.1.6.14). Catalysed by N-acetylglucosamine-6-sulfatase: 124300583.
5. (Gal)1 (GlcNAc)2 (S)1 <=> (Gal)1 (GlcNAc)1 (S)1. G13074 + H2O <=> G01391 + N-Acetyl-D-glucosamine (R07809, EC 3.2.1.52). Catalysed by hexosaminidase: Hexo1 (124302443).
  Alternative to steps 4-5: (Gal)1 (GlcNAc)2 (S)2 <=> (Gal)1 (GlcNAc)1 (S)1. G13073 + H2O <=> G01391 + N-Acetyl-D-glucosamine 6-sulfate (R07810, EC 3.2.1.52). Catalysed by hexosaminidase: Hexo1.

## Reaction sequence 71 (genes listed for only part of it)
1. IMP <=> N6-(1,2-Dicarboxyethyl)-AMP. GTP + IMP + L-Aspartate <=> GDP + Orthophosphate + N6-(1,2-Dicarboxyethyl)-AMP (R01135, EC 6.3.4.4). Catalysed by adenylosuccinate synthase: Adss (124302702).
2. N6-(1,2-Dicarboxyethyl)-AMP <=> AMP. Reaction R01083.
3. AMP => ADP. ATP + AMP <=> 2 ADP (R00127, EC 2.7.4.3). Catalysed by adenylate kinase: Ak6 (124309629). Alternatively: Nucleoside triphosphate + AMP <=> NDP + ADP (R00333, EC 2.7.4.10). Catalysed by nucleoside-triphosphate--adenylate kinase: Ak3 (124306473).
4. ADP <=> ATP. ATP + NDP <=> ADP + Nucleoside triphosphate (R00331, EC 2.7.4.6). Catalysed by nucleoside-diphosphate kinase: awd, nmdyn-D7, 124303270.

## Reaction sequence 72 (genes listed for only part of it)
1. 1D-myo-Inositol 1,3,4,5-tetrakisphosphate <=> 1D-myo-Inositol 1,3,4-trisphosphate. 1D-myo-Inositol 1,3,4,5-tetrakisphosphate + H2O <=> 1D-myo-Inositol 1,3,4-trisphosphate + Orthophosphate (R03430, EC 3.1.3.56). Catalysed by inositol polyphosphate 5-phosphatase INPP5J/K: 124305202.
2. 1D-myo-Inositol 1,3,4-trisphosphate <=> D-myo-Inositol 3,4-bisphosphate. 1D-myo-Inositol 1,3,4-trisphosphate + H2O <=> D-myo-Inositol 3,4-bisphosphate + Orthophosphate (R03427, EC 3.1.3.57). Catalysed by inositol polyphosphate 1-phosphatase: Ipp (124303644).
3. D-myo-Inositol 3,4-bisphosphate <=> 1D-myo-Inositol 3-phosphate. Reaction R04372.
4. 1D-myo-Inositol 3-phosphate <=> myo-Inositol. 1D-myo-Inositol 3-phosphate + H2O <=> myo-Inositol + Orthophosphate (R01187, EC 3.1.3.25). Catalysed by myo-inositol-1(or 4)-monophosphatase: 124300751.

## Reaction sequence 73 (genes listed for only part of it)
1. L-Tyrosine <=> 3,4-Dihydroxy-L-phenylalanine. L-Tyrosine + Oxygen <=> 3,4-Dihydroxy-L-phenylalanine + H2O (R00731, EC 1.14.18.1). Catalysed by tyrosinase: 124301309. Alternatively: Tetrahydrobiopterin + L-Tyrosine + Oxygen <=> 3,4-Dihydroxy-L-phenylalanine + Dihydrobiopterin + H2O (R01815, EC 1.14.16.2). Catalysed by tyrosine 3-monooxygenase: ple (124299343).
2. 3,4-Dihydroxy-L-phenylalanine <=> Dopamine. Reaction R02080.
3. Dopamine <=> L-Noradrenaline. Dopamine + 2 Ascorbate + Oxygen <=> L-Noradrenaline + 2 Monodehydroascorbate + H2O (R02535, EC 1.14.17.1). Catalysed by dopamine beta-monooxygenase: Tbh (124304850).
4. L-Noradrenaline <=> L-Adrenaline. Reaction R02533.

## Reaction sequence 74 (genes listed for only part of it)
1. Dermatan sulfate <=> (GalNAc)2 (GlcA)1 (LIdoA)1 (S)3. Reaction R07820.
2. (GalNAc)2 (GlcA)1 (LIdoA)1 (S)3 <=> (GalNAc)2 (GlcA)1 (LIdoA)1 (S)2. G13041 + H2O <=> G13042 + Sulfate (R07821, EC 3.1.6.13). Catalysed by iduronate 2-sulfatase: Ids.
3. (GalNAc)2 (GlcA)1 (LIdoA)1 (S)2 <=> (GalNAc)2 (GlcA)1 (S)2. Reaction R07822.
4. (GalNAc)2 (GlcA)1 (S)2 <=> (GalNAc)2 (GlcA)1 (S)1. G12336 + H2O <=> G13043 + Sulfate (R07823, EC 3.1.6.12). Catalysed by arylsulfatase B: 124310541.
5. (GalNAc)2 (GlcA)1 (S)1 <=> DWA-2. G13043 + H2O <=> DWA-2 + N-Acetylgalactosamine (R07824, EC 3.2.1.35). Catalysed by hyaluronoglucosaminidase: 124307165.

## Reaction sequence 75 (genes listed for only part of it)
1. D-Glucose 1-phosphate <=> UDP-glucose. Reaction R00289 (UGP), as in step 3 of reaction sequence 40.
2. UDP-glucose <=> Amylose. UDP-glucose + Amylose <=> UDP + Amylose (R00292, EC 2.4.1.11). Catalysed by glycogen synthase: GlyS (124303420).
3. From the substrate of step 1: D-Glucose 1-phosphate <=> ADP-glucose. Reaction R00948.
4. ADP-glucose <=> Amylose. Reaction R02421.
5. Amylose <=> Starch (R02110, EC 2.4.1.18). Catalysed by 1,4-alpha-glucan branching enzyme: AGBE (124306334).

## Reaction sequence 76 (genes listed for only part of it)
1. Octanoyl-[acp] <=> [Lipoyl-carrier protein E2]-N6-octanoyl-L-lysine. Octanoyl-[acp] + Lipoyl-carrier protein E2 <=> [Lipoyl-carrier protein E2]-N6-octanoyl-L-lysine + Acyl-carrier protein (R12427, EC 2.3.1.181). Catalysed by lipoyltransferase 1: Lipt1 (124301109).
2. [Lipoyl-carrier protein E2]-N6-octanoyl-L-lysine <=> Enzyme N6-(dihydrolipoyl)lysine. [Lipoyl-carrier protein E2]-N6-octanoyl-L-lysine + [Fe-S] cluster scaffold protein carrying a [4Fe-4S]2+ cluster + 2 S-Adenosyl-L-methionine + 2 Reduced [2Fe-2S] ferredoxin + 8 H+ <=> Enzyme N6-(dihydrolipoyl)lysine + [Fe-S] cluster scaffold protein + 2 Hydrogen sulfide + 4 Fe2+ + 2 L-Methionine + 2 5'-Deoxyadenosine + 2 Oxidized [2Fe-2S] ferredoxin (R12423, EC 2.8.1.8). Catalysed by lipoyl synthase: Las (124307724).
3. From the substrate of step 1: Octanoyl-[acp] <=> [Glycine cleavage system H]-N6-octanoyl-L-lysine. Reaction R12428.
4. [Glycine cleavage system H]-N6-octanoyl-L-lysine <=> Dihydrolipoylprotein. [Glycine cleavage system H]-N6-octanoyl-L-lysine + [Fe-S] cluster scaffold protein carrying a [4Fe-4S]2+ cluster + 2 S-Adenosyl-L-methionine + 2 Reduced [2Fe-2S] ferredoxin + 8 H+ <=> Dihydrolipoylprotein + [Fe-S] cluster scaffold protein + 2 Hydrogen sulfide + 4 Fe2+ + 2 L-Methionine + 2 5'-Deoxyadenosine + 2 Oxidized [2Fe-2S] ferredoxin (R12424, EC 2.8.1.8). Catalysed by lipoyl synthase: Las.

## Reaction sequence 77 (genes listed for only part of it)
1. GMP <=> Guanosine. GMP + H2O <=> Guanosine + Orthophosphate (R01227, EC 3.1.3.5). Catalysed by 5'-nucleotidase: Nt5b; 5'-nucleotidase: 124307201.
2. Guanosine <=> Guanine. Guanosine + Orthophosphate <=> Guanine + alpha-D-Ribose 1-phosphate (R02147, EC 2.4.2.1). Catalysed by purine-nucleoside phosphorylase: 124302940.
3. Guanine <=> Xanthine. Guanine + H2O <=> Xanthine + Ammonia (R01676, EC 3.5.4.3). Catalysed by guanine deaminase: DhpD (124305356).
4. Xanthine <=> Urate. Reaction R02103 or R02107.

## Reaction sequence 78 (genes listed for only part of it)
1. Pregnenolone <=> 17alpha-Hydroxypregnenolone. Reaction R03783.
2. 17alpha-Hydroxypregnenolone <=> Dehydroepiandrosterone. Reaction R08517.
3. Dehydroepiandrosterone <=> Androstenedione. Dehydroepiandrosterone + NAD+ <=> Androstenedione + NADH + H+ (R01837, EC 1.1.1.145, 5.3.3.1). Catalysed by 3beta-hydroxy-Delta5-steroid dehydrogenase / steroid Delta-isomerase: 124305414.
4. Androstenedione <=> Testosterone. Testosterone + NAD+ <=> Androstenedione + NADH + H+ (R01836, EC 1.1.1.239). Catalysed by 17beta-estradiol 17-dehydrogenase / 3alpha(17beta)-hydroxysteroid dehydrogenase (NAD+) / 3-oxoacyl-[acyl-carrier protein] reductase alpha subunit: 124300888.
5. Testosterone <=> Dihydrotestosterone. Dihydrotestosterone + NADP+ <=> Testosterone + NADPH + H+ (R02497, EC 1.3.1.22). Catalysed by 3-oxo-5-alpha-steroid 4-dehydrogenase 3 / polyprenol reductase: 124306973.

## Reaction sequence 79 (genes listed for only part of it)
1. 1D-myo-Inositol 1,3,4-trisphosphate <=> 1D-myo-Inositol 1,3,4,6-tetrakisphosphate. ATP + 1D-myo-Inositol 1,3,4-trisphosphate <=> ADP + 1D-myo-Inositol 1,3,4,6-tetrakisphosphate (R03429, EC 2.7.1.159). Catalysed by inositol-1,3,4-trisphosphate 5/6-kinase / inositol-tetrakisphosphate 1-kinase: 124307535.
2. 1D-myo-Inositol 1,3,4,6-tetrakisphosphate <=> 1D-myo-Inositol 1,3,4,5,6-pentakisphosphate. ATP + 1D-myo-Inositol 1,3,4,6-tetrakisphosphate <=> ADP + 1D-myo-Inositol 1,3,4,5,6-pentakisphosphate (R03478, EC 2.7.1.140). Catalysed by inositol-polyphosphate multikinase: Ipk2 (124310519).
3. 1D-myo-Inositol 1,3,4,5,6-pentakisphosphate <=> Phytic acid. Reaction R05202.

## Reaction sequence 80 (genes listed for only part of it)
1. Putrescine <=> N-Acetylputrescine. Reaction R01156.
2. N-Acetylputrescine <=> N4-Acetylaminobutanal. N-Acetylputrescine + H2O + Oxygen <=> N4-Acetylaminobutanal + Ammonia + Hydrogen peroxide (R04025, EC 1.4.3.4). Catalysed by monoamine oxidase: 124299191.
3. N4-Acetylaminobutanal <=> 4-Acetamidobutanoate. N4-Acetylaminobutanal + NAD+ + H2O <=> 4-Acetamidobutanoate + NADH + H+ (R05050, EC 1.2.1.3). Catalysed by aldehyde dehydrogenase family 7 member A1: Aldh7A1.
4. 4-Acetamidobutanoate <=> 4-Aminobutanoate. Reaction R01987.

## Reaction sequence 81 (genes listed for only part of it)
1. Phosphatidate <=> CDP-diacylglycerol. CTP + Phosphatidate <=> Diphosphate + CDP-diacylglycerol (R01799, EC 2.7.7.41). Catalysed by phosphatidate cytidylyltransferase: Cds (124296777).
2. CDP-diacylglycerol <=> Phosphatidylserine. Reaction R01800.
3. Phosphatidylserine <=> Phosphatidylethanolamine. Phosphatidylserine <=> Phosphatidylethanolamine + CO2 (R02055, EC 4.1.1.65). Catalysed by phosphatidylserine decarboxylase: Pisd (124303611).

## Further reactions
  (25R)-3alpha,7alpha,12alpha-Trihydroxy-5beta-cholestan-26-oyl-CoA <=> (25S)-3alpha,7alpha,12alpha-Trihydroxy-5beta-cholestan-26-oyl-CoA (R08734, EC 5.1.99.4). Catalysed by alpha-methylacyl-CoA racemase: Amacr (124299209).
  (25R)-3alpha,7alpha-Dihydroxy-5beta-cholestanoyl-CoA <=> (25S)-3alpha,7alpha-Dihydroxy-5beta-cholestanoyl-CoA (R08739, EC 5.1.99.4). Catalysed by alpha-methylacyl-CoA racemase: Amacr.
  Isofucosterol <=> beta-Sitosterol. Isofucosterol + NADPH + H+ <=> beta-Sitosterol + NADP+ (R07488, EC 1.3.1.-). Catalysed by Delta24-sterol reductase: 124305870.
  24-Methylenecholesterol <=> Campesterol. 24-Methylenecholesterol + NADPH + H+ <=> Campesterol + NADP+ (R07493, EC 1.3.1.-). Catalysed by Delta24-sterol reductase: 124305870.
  Zymosterol <=> 5alpha-Cholest-8-en-3beta-ol. Zymosterol + NADPH + H+ <=> 5alpha-Cholest-8-en-3beta-ol + NADP+ (R07498, EC 1.3.1.72). Catalysed by Delta24-sterol reductase: 124305870.
  4-Coumarate <=> p-Coumaroyl-CoA. ATP + 4-Coumarate + CoA <=> AMP + Diphosphate + p-Coumaroyl-CoA (R01616, EC 6.2.1.12). Catalysed by 4-coumarate--CoA ligase: 124307798.
  Pyruvate <=> Oxaloacetate. ATP + Pyruvate + HCO3- <=> ADP + Orthophosphate + Oxaloacetate (R00344, EC 6.4.1.1). Catalysed by pyruvate carboxylase: PCB (124308218).
  Citrate <=> Acetyl-CoA. ATP + Citrate + CoA <=> ADP + Orthophosphate + Acetyl-CoA + Oxaloacetate (R00352, EC 2.3.3.8). Catalysed by ATP citrate (pro-S)-lyase: ATPCL (124303196).
  2-Oxoglutarate <=> L-Glutamate. L-Glutamate + NADP+ + H2O <=> 2-Oxoglutarate + Ammonia + NADPH + H+ (R00248, EC 1.4.1.3). Catalysed by glutamate dehydrogenase (NAD(P)+): Gdh (124303877).
  D-Erythrose 4-phosphate + Glycerone phosphate <=> Sedoheptulose 1,7-bisphosphate. Sedoheptulose 1,7-bisphosphate <=> Glycerone phosphate + D-Erythrose 4-phosphate (R01829, EC 4.1.2.13). Catalysed by fructose-bisphosphate aldolase, class I: 124301055, 124301056.
  3-Methyl-2-oxobutanoic acid <=> L-Valine. L-Valine + 2-Oxoglutarate <=> 3-Methyl-2-oxobutanoic acid + L-Glutamate (R01214, EC 2.6.1.42). Catalysed by branched-chain amino acid aminotransferase: Bcat.
  (S)-3-Methyl-2-oxopentanoic acid <=> L-Isoleucine. L-Isoleucine + 2-Oxoglutarate <=> (S)-3-Methyl-2-oxopentanoic acid + L-Glutamate (R02199, EC 2.6.1.42). Catalysed by branched-chain amino acid aminotransferase: Bcat.
  Dolichyl phosphate D-mannose + [Protein]-L-serine <=> (Man)1 (Ser/Thr)1. Dolichyl phosphate D-mannose + [Protein]-L-serine <=> Dolichyl phosphate + G13027 (R07620, EC 2.4.1.109). Catalysed by dolichyl-phosphate-mannose-protein mannosyltransferase: twisted (124303005).
  (GalNAc)1 (GlcNAc)1 (Man)1 (Rib-ol)1 (P)2 (Ser/Thr)1 <=> (GalNAc)1 (GlcNAc)1 (Man)1 (Rib-ol)2 (P)3 (Ser/Thr)1. G13093 + CDP-ribitol <=> G13094 + CMP (R12295, EC 2.7.8.-). Catalysed by fukutin-related protein: 124305803.
  (GalNAc)1 (GlcNAc)1 (Man)1 (Rib-ol)2 (Xyl)1 (P)3 (Ser/Thr)1 <=> (GalNAc)1 (GlcA)1 (GlcNAc)1 (Man)1 (Rib-ol)2 (Xyl)1 (P)3 (Ser/Thr)1. G13095 + UDP-D-glucuronate <=> G13096 + UDP (R12296, EC 2.4.1.-). Catalysed by beta-1,4-glucuronyltransferase 1: 124303164.
  (GalNAc)1 (GlcA)1 (GlcNAc)1 (Man)1 (Rib-ol)2 (Xyl)1 (P)3 (Ser/Thr)1 <=> (GalNAc)1 (GlcA)1 (GlcNAc)1 (Man)1 (Rib-ol)2 (Xyl)2 (P)3 (Ser/Thr)1. G13096 + UDP-D-xylose <=> G13097 + UDP (R12297, EC 2.4.2.-). Catalysed by glycosyltransferase-like protein LARGE: 124307187.
  (GalNAc)1 (GlcA)1 (GlcNAc)1 (Man)1 (Rib-ol)2 (Xyl)2 (P)3 (Ser/Thr)1 <=> (GalNAc)1 (GlcA)2 (GlcNAc)1 (Man)1 (Rib-ol)2 (Xyl)2 (P)3 (Ser/Thr)1. G13097 + UDP-D-glucuronate <=> G13098 + UDP (R12298, EC 2.4.1.-). Catalysed by glycosyltransferase-like protein LARGE: 124307187.
  L-Glutamate <=> L-Glutamyl-tRNA(Glu). tRNA(Glu) + L-Glutamate + ATP <=> L-Glutamyl-tRNA(Glu) + Diphosphate + AMP (R05578, EC 6.1.1.17). Catalysed by glutamyl-tRNA synthetase: GluRS-m (124305398); bifunctional glutamyl/prolyl-tRNA synthetase: GluProRS (124303773).
  Malonyl-[acp] methyl ester <=> 3-Ketoglutaryl-[acp] methyl ester. Malonyl-[acp] methyl ester + Malonyl-[acyl-carrier protein] <=> 3-Ketoglutaryl-[acp] methyl ester + CO2 + Acyl-carrier protein (R10115, EC 2.3.1.179). Catalysed by 3-oxoacyl-[acyl-carrier-protein] synthase II: 124306491.
  Glutaryl-[acp] methyl ester <=> 3-Ketopimeloyl-[acp] methyl ester. Glutaryl-[acp] methyl ester + Malonyl-[acyl-carrier protein] <=> 3-Ketopimeloyl-[acp] methyl ester + CO2 + Acyl-carrier protein (R10119, EC 2.3.1.179). Catalysed by 3-oxoacyl-[acyl-carrier-protein] synthase II: 124306491.
  Uridine <=> alpha-D-Ribose 1-phosphate. Uridine + Orthophosphate <=> Uracil + alpha-D-Ribose 1-phosphate (R01876, EC 2.4.2.3). Catalysed by uridine phosphorylase: 124298283.
  FMN <=> FAD. ATP + FMN <=> Diphosphate + FAD (R00161, EC 2.7.7.2). Catalysed by FAD synthetase: 124301158, 124303803.
  1-Phosphatidyl-D-myo-inositol <=> (GlcNAc)1 (Ino-P)1. UDP-N-acetyl-D-glucosamine + 1-Phosphatidyl-D-myo-inositol <=> UDP + G00143 (R05916, EC 2.4.1.198). Catalysed by phosphatidylinositol N-acetylglucosaminyltransferase subunit A: PIG-A (124303930); phosphatidylinositol N-acetylglucosaminyltransferase subunit C: PIG-C (124299195); phosphatidylinositol N-acetylglucosaminyltransferase subunit P: PIG-P (124302124).
  (GlcNAc)1 (Ino-P)1 <=> (GlcN)1 (Ino-P)1. G00143 + H2O <=> G00144 + Acetate (R05917, EC 3.5.1.89). Catalysed by N-acetylglucosaminylphosphatidylinositol deacetylase: PIG-L (124300081).
  (GlcN)1 (Ino(acyl)-P)1 <=> (GlcN)1 (Ino(acyl)-P)1 (Man)1. Dolichyl phosphate D-mannose + G00145 <=> Dolichyl phosphate + G00146 (R05919, EC 2.4.1.-). Catalysed by GPI mannosyltransferase 1 subunit M: PIG-M (124309315); GPI mannosyltransferase 1 subunit X: PIG-X (124305209).
  (GlcN)1 (Ino(acyl)-P)1 (Man)1 <=> (GlcN)1 (Ino(acyl)-P)1 (Man)2. G00146 + Dolichyl phosphate D-mannose <=> G13128 + Dolichyl phosphate (R12350, EC 2.4.1.-). Catalysed by GPI mannosyltransferase 2: PIG-V (124306054).
  (GlcN)1 (Ino(acyl)-P)1 (Man)2 <=> (GlcN)1 (Ino(acyl)-P)1 (Man)2 (EtN)1 (P)1. G13128 + Phosphatidylethanolamine <=> G00148 + 1,2-Diacyl-sn-glycerol (R12351, EC 2.7.-.-). Catalysed by GPI ethanolamine phosphate transferase 1: PIG-N (124309184).
  (GlcN)1 (Ino(acyl)-P)1 (Man)3 (EtN)1 (P)1 <=> (GlcN)1 (Ino(acyl)-P)1 (Man)3 (EtN)2 (P)2. Phosphatidylethanolamine + G00149 <=> 1,2-Diacyl-sn-glycerol + G13044 (R08107, EC 2.7.-.-). Catalysed by GPI ethanolamine phosphate transferase 3 subunit O: PIG-O (124306065).
  (GlcN)1 (Ino(acyl)-P)1 (Man)3 (EtN)2 (P)2 <=> (GlcN)1 (Ino(acyl)-P)1 (Man)3 (EtN)3 (P)3. Phosphatidylethanolamine + G13044 <=> 1,2-Diacyl-sn-glycerol + G13152 (R12702, EC 2.7.-.-). Catalysed by ethanolamine phosphate transferase 2 subunit G: PIG-G (124304585).
  5-Methoxy-2-methyl-3-(all-trans-polyprenyl)benzene-1,4-diol <=> 3-Demethylubiquinol. 5-Methoxy-2-methyl-3-(all-trans-polyprenyl)benzene-1,4-diol + Reduced acceptor + Oxygen <=> 3-Demethylubiquinol + Acceptor + H2O (R12067, EC 1.14.99.60). Catalysed by 3-demethoxyubiquinol 3-hydroxylase: Coq7.
  L-Cystathionine <=> L-Homocysteine. L-Cystathionine + H2O <=> L-Homocysteine + Ammonia + Pyruvate (R01286, EC 4.4.1.13). Catalysed by kynurenine---oxoglutarate transaminase / cysteine-S-conjugate beta-lyase / glutamine---phenylpyruvate transaminase: Kyat (124299888).
  Cob(II)yrinate a,c diamide <=> Adenosyl cobyrinate a,c diamide. 2 ATP + 2 Cob(II)yrinate a,c diamide + [Reduced NADPH---hemoprotein reductase] <=> 2 Triphosphate + 2 Adenosyl cobyrinate a,c diamide + [Oxidized NADPH---hemoprotein reductase] (R12184, EC 2.5.1.17). Catalysed by cob(I)alamin adenosyltransferase: 124305280.
  5-Carboxy-2-pentenoyl-CoA <=> (3S)-3-Hydroxyadipyl-CoA. 5-Carboxy-2-pentenoyl-CoA + H2O <=> (3S)-3-Hydroxyadipyl-CoA (R06942, EC 4.2.1.17). Catalysed by enoyl-CoA hydratase / long-chain 3-hydroxyacyl-CoA dehydrogenase: Mtpalpha.
  (3S)-3-Hydroxyadipyl-CoA <=> 3-Oxoadipyl-CoA. (3S)-3-Hydroxyadipyl-CoA + NAD+ <=> 3-Oxoadipyl-CoA + NADH + H+ (R06941, EC 1.1.1.35). Catalysed by 3-hydroxyacyl-CoA dehydrogenase: 124310521.
  D-Fructose 6-phosphate <=> D-Mannose 6-phosphate. D-Mannose 6-phosphate <=> D-Fructose 6-phosphate (R00772, EC 5.3.1.8). Catalysed by mannose-6-phosphate isomerase: Mpi (124305889).
  Oxaloacetate <=> L-Aspartate. L-Aspartate + 2-Oxoglutarate <=> Oxaloacetate + L-Glutamate (R00355, EC 2.6.1.1). Catalysed by aspartate aminotransferase, cytoplasmic: Got1; aspartate aminotransferase, mitochondrial: Got2.
  Pyruvate <=> L-Alanine. L-Alanine + 2-Oxoglutarate <=> Pyruvate + L-Glutamate (R00258, EC 2.6.1.2). Catalysed by alanine transaminase: 124300113.
  7,8-Dihydroneopterin 3'-triphosphate <=> 6-Carboxy-5,6,7,8-tetrahydropterin. 7,8-Dihydroneopterin 3'-triphosphate + H2O <=> 6-Carboxy-5,6,7,8-tetrahydropterin + Acetaldehyde + Triphosphate (R09959, EC 4.1.2.50). Catalysed by 6-pyruvoyltetrahydropterin/6-carboxytetrahydropterin synthase: purple.
  Acetate <=> Acetyl-CoA. ATP + Acetate + CoA <=> AMP + Diphosphate + Acetyl-CoA (R00235, EC 6.2.1.1). Catalysed by acetyl-CoA synthetase: AcCoAS (124297427).
  L-Gulonate <=> L-Gulono-1,4-lactone. L-Gulono-1,4-lactone + H2O <=> L-Gulonate (R02933, EC 3.1.1.17). Catalysed by gluconolactonase: 124303994.
  2-Oxo-3-hydroxy-4-phosphobutanoate <=> O-Phospho-4-hydroxy-L-threonine. O-Phospho-4-hydroxy-L-threonine + 2-Oxoglutarate <=> 2-Oxo-3-hydroxy-4-phosphobutanoate + L-Glutamate (R05085, EC 2.6.1.52). Catalysed by phosphoserine aminotransferase: 124308682.
  Thiamin monophosphate <=> Thiamine. Thiamin monophosphate + H2O <=> Thiamine + Orthophosphate (R02135, EC 3.1.3.1, 3.1.3.2). Catalysed by alkaline phosphatase: 124307663; low molecular weight phosphotyrosine protein phosphatase: 124305358.
  Thiamine <=> Thiamin diphosphate. ATP + Thiamine <=> AMP + Thiamin diphosphate (R00619, EC 2.7.6.2). Catalysed by thiamine pyrophosphokinase: 124297542.
  17alpha-Hydroxypregnenolone <=> 17alpha-Hydroxyprogesterone. 17alpha-Hydroxypregnenolone + NAD+ <=> 17alpha-Hydroxyprogesterone + NADH + H+ (R03327, EC 1.1.1.145, 5.3.3.1). Catalysed by 3beta-hydroxy-Delta5-steroid dehydrogenase / steroid Delta-isomerase: 124305414.
  Pregnenolone <=> Progesterone. Pregnenolone + NAD+ <=> Progesterone + NADH + H+ (R02216, EC 1.1.1.145, 5.3.3.1). Catalysed by 3beta-hydroxy-Delta5-steroid dehydrogenase / steroid Delta-isomerase: 124305414.
  [Protein]-L-serine + UDP-N-acetyl-D-galactosamine <=> Tn antigen. UDP-N-acetyl-D-galactosamine + [Protein]-L-serine <=> UDP + Tn antigen (R05907, EC 2.4.1.41). Catalysed by polypeptide N-acetylgalactosaminyltransferase: Pgant35A (124302325).
  Tn antigen <=> Thomsen-Friedenreich antigen. UDP-D-galactose + Tn antigen <=> UDP + Thomsen-Friedenreich antigen (R05908, EC 2.4.1.122). Catalysed by glycoprotein-N-acetylgalactosamine 3-beta-galactosyltransferase: 124297995, C1GalTA (124306345).
  L-Threonine <=> 2-Oxobutanoate. L-Threonine <=> 2-Oxobutanoate + Ammonia (R00996, EC 4.3.1.19). Catalysed by threonine dehydratase: 124299518.
  N-Acetylneuraminate 9-phosphate <=> N-Acetylneuraminate. N-Acetylneuraminate 9-phosphate + H2O <=> N-Acetylneuraminate + Orthophosphate (R01805, EC 3.1.3.29). Catalysed by N-acylneuraminate-9-phosphatase: 124309064.
  Ammonia <=> L-Glutamine. ATP + L-Glutamate + Ammonia <=> ADP + Orthophosphate + L-Glutamine (R00253, EC 6.3.1.2). Catalysed by glutamine synthetase: Gs2 (124309572).
  (2R)-3-Sulfolactate <=> 3-Sulfopyruvate. (2R)-3-Sulfolactate + NAD+ <=> 3-Sulfopyruvate + NADH + H+ (R07136, EC 1.1.1.37). Catalysed by malate dehydrogenase: Mdh1.
  N-Acetylornithine <=> L-Ornithine. N-Acetylornithine + H2O <=> Acetate + L-Ornithine (R00669, EC 3.5.1.14). Catalysed by aminoacylase: 124303988.
  L-Aspartate <=> beta-Alanine. L-Aspartate <=> beta-Alanine + CO2 (R00489, EC 4.1.1.11, 4.1.1.15). Catalysed by glutamate decarboxylase: Gad1; sulfinoalanine decarboxylase / aspartate 1-decarboxylase: 124307844, 124308800.
  Acetoacetate <=> (R)-3-Hydroxybutanoate. (R)-3-Hydroxybutanoate + NAD+ <=> Acetoacetate + NADH + H+ (R01361, EC 1.1.1.30). Catalysed by 3-hydroxybutyrate dehydrogenase: 124306867.
  L-Serine <=> Pyruvate. L-Serine <=> Pyruvate + Ammonia (R00220, EC 4.3.1.19). Catalysed by threonine dehydratase: 124299518.

Name of this pathway: Metabolic pathways - Neodiprion virginianus
KEGG pathway nvg01100
